1075106.4 (emmamglass/ProbioticsAndWomensHealth): Glycerophospholipid metabolism
Organism: Bifidobacterium animalis subsp. lactis BLC1
12 reactions and 8 genes.
The model file names no subsystems; reactions are grouped by the subsystem or pathway that their identifiers have in BiGG, VMH, KEGG or MetaCyc, so a group may be only a fragment of its pathway.
Gene identifiers with a prefix, such as anr:Ana3638_18280, appear to be sequence matches in KEGG and can belong to other species.

reaction | equation | compartment | EC | gene rule | PMID
rxn07267_c: cardiolipin synthase | 2 Phosphatidylglycerol <-> Glycerol + Cardiolipin | cytosol | 2.7.8.- | anr:Ana3638_18280 | -
rxn06081_c: Cdp-Diacylglycerol:Phosphatidylglycerol 3-Phosphatidyltransferase | CDP-diacylglycerol + Phosphatidylglycerol <-> Cardiolipin + CMP + H+ | cytosol | 2.7.8.- | bla:BLA_1316 | -
rxn06090_c: Phsophatidyl-L-serine carboxy-lyase | ps_BS + H+ <-> Phosphatidylethanolamine + CO2 | cytosol | 4.1.1.65 | tts:Ththe16_1193 | -
rxn29959_c: Glycerophosphodiester phosphodiesterase (Glycerophosphoethanolamine) | Glycerophosphoethanolamine + H2O -> Aminoethanol + H+ + Glycerol-3-phosphate | cytosol | 3.1.4.2, 3.1.4.46 | taz:TREAZ_1505 | -
rxn37873_c: 1.1.1.8-RXN | NAD + Glycerol-3-phosphate <-> NADH + H+ + Glycerone-phosphate | cytosol | 1.1.1.8, 1.1.1.94 | bla:BLA_0235 | -
rxn31786_c: Glycerol-3-Phosphate Dehydrogenase (Nad(P)+)-(Nadp) | NADP + Glycerol-3-phosphate <-> NADPH + H+ + Glycerone-phosphate | cytosol | 1.1.1.94 | bla:BLA_0235 | -
rxn06045_c: CDPdiacylglycerol:sn-glycerol-3-phosphate 3-phosphatidyltransferase | Glycerol-3-phosphate + CDP-diacylglycerol <-> Phosphatidylglycerophosphate + CMP + H+ | cytosol | 2.7.8.5 | bla:BLA_0930 or bla:BLA_1347 | -
rxn06079_c: Phosphatidylglycerol cholinephosphohydrolase | Phosphatidylglycerol + H2O <-> H+ + Glycerol-3-phosphate + 1,2-Diacyl-sn-glycerol | cytosol | 3.1.4.3 | - | -
rxn00621_c: CTP:sn-glycerol-3-phosphate cytidylyltransferase | CTP + Glycerol-3-phosphate <-> PPi + CDPglycerol | cytosol | 2.7.7.39 | - | -
rxn33398_c: Sn-Glycero-3-Phosphocholine Glycerophosphohydrolase | Glycerophosphocholine + H2O -> Choline + H+ + Glycerol-3-phosphate | cytosol | 3.1.4.2, 3.1.4.46 | taz:TREAZ_1505 | -
rxn06043_c: CTP:phosphatidate cytidyltransferase | CTP + 1,2-diacyl-sn-glycerol 3-phosphate <-> CDP-diacylglycerol + PPi | cytosol | 2.7.7.41 | bla:BLA_1299 | -
rxn06041_c: CDPdiacylglycerol phosphatidylhydrolase | H2O + CDP-diacylglycerol <-> CMP + 2 H+ + 1,2-diacyl-sn-glycerol 3-phosphate | cytosol | 3.6.1.26 | - | -